One subsystem of AGORA 1.03 Kurthia massiliensis JC30, a genome-scale metabolic model of Kurthia massiliensis JC30: 60 reactions and 34 genes.

- 2,3-cyclic UMP(1-) + H2O → 3-UMP(2-) + H+ in the cytosol. 2,3-Cyclic UMP 3-nucleotidohydrolase, encoded by g.23348.CDS.1661.
- 2,3-Cyclic CMP + H2O → 3-cmp + H+ in the cytosol. 2,3-Cyclic CMP 3-nucleotidohydrolase, encoded by g.23348.CDS.1661.
- 2,3-Cyclic AMP + H2O → 3-AMP(2-) + H+ in the cytosol. 2,3-Cyclic AMP 3-nucleotidohydrolase, encoded by g.23348.CDS.1661.
- 2,3-Cyclic GMP + H2O → 3-GMP + H+ in the cytosol. 2,3-Cyclic GMP 3-nucleotidohydrolase, encoded by g.23348.CDS.1661.
- ATP + Deoxycytidine ⇌ ADP + dCMP + H+ in the cytosol. deoxycytidine kinase, no gene assigned.
- ATP + dCMP ⇌ ADP + dCDP in the cytosol. Cytidylate Kinase (dCMP) (EC 2.7.4.13, 2.7.4.14, 2.7.4.25), encoded by g.23348.CDS.823.
- ATP + dCDP ⇌ ADP + dCTP in the cytosol. Nucleoside-Diphosphate Kinase (ATP:dCDP) (EC 2.7.4.6), encoded by g.23348.CDS.428.
- AMP + ATP ⇌ 2 ADP in the cytosol. Adenylate Kinase (EC 2.7.4.3), encoded by g.23348.CDS.2785.
- ATP → 3,5-cyclic AMP(1-) + Diphosphate in the cytosol. Adenylate Cyclase (EC 4.6.1.1), encoded by g.23348.CDS.455 or g.23348.CDS.455.
- ADPribose + H2O → AMP + 2 H+ + alpha-D-Ribose 5-phosphate in the cytosol. ADPribose Diphosphatase (EC 3.6.1.13), encoded by g.23348.CDS.487.
- 5-adenylyl sulfate(2-) + ATP → ADP + H+ + Phosphoadenosine phosphosulfate in the cytosol. Adenylyl-Sulfate Kinase (EC 2.7.1.25), encoded by g.23348.CDS.145.
- H2O + adenosine 3,5-bismonophosphate(4-) → AMP + phosphate in the cytosol. 3, 5-Bisphosphate Nucleotidase (EC 3.1.3.7, 3.1.3.97), encoded by unknown gene.
- ATP + Cytidine → ADP + CMP + H+ in the cytosol. ATPcytidine 5-Phosphotransferase (EC 2.7.1.213, 2.7.1.48), encoded by g.23348.CDS.1356.
- Cytidine + GTP → CMP + GDP + H+ in the cytosol. cytidine kinase (GTP) (EC 2.7.1.213, 2.7.1.48), encoded by g.23348.CDS.1356.
- ATP + CMP ⇌ ADP + CDP in the cytosol. Cytidylate Kinase (CMP) (EC 2.7.4.14, 2.7.4.25), encoded by g.23348.CDS.823.
- ATP + CDP ⇌ ADP + CTP in the cytosol. Nucleoside-Diphosphate Kinase (ATP:CDP) (EC 2.7.4.6), encoded by g.23348.CDS.428.
- CDP + Reduced thioredoxin → dCDP + H2O + Oxidized thioredoxin in the cytosol. Ribonucleoside-Diphosphate Reductase (CDP) (EC 1.17.4.1), encoded by g.23348.CDS.357 or g.23348.CDS.159.
- ATP + Deoxyuridine → ADP + dUMP + H+ in the cytosol. Deoxyuridine Kinase (ATP:Deoxyuridine) (EC 2.7.1.145, 2.7.1.21), encoded by g.23348.CDS.408.
- dUMP + 5,10-Methylenetetrahydrofolate → 7,8-Dihydrofolate + dTMP in the cytosol. Thymidylate Synthase (EC 2.1.1.45), encoded by g.23348.CDS.566.
- ATP + dTMP → ADP + dTDP in the cytosol. DTMP Kinase (EC 2.7.4.12, 2.7.4.13, 2.7.4.9), encoded by g.23348.CDS.3176.
- ATP + dTDP ⇌ ADP + dTTP in the cytosol. Nucleoside-Diphosphate Kinase (ATP:dTDP) (EC 2.7.4.6), encoded by g.23348.CDS.428.
- dTTP + H2O → dTMP + H+ + Diphosphate in the cytosol. Nucleoside triphosphate pyrophosphorylase (dttp) (EC 3.6.1.19, 3.6.1.9), no gene assigned.
- ATP + dUMP ⇌ ADP + dUDP in the cytosol. ATP:dUMP Phosphotransferase, encoded by g.23348.CDS.651 or g.23348.CDS.790.
- ATP + dUDP ⇌ ADP + dUTP in the cytosol. Nucleoside-Diphosphate Kinase (ATP:dUDP) (EC 2.7.4.6), encoded by g.23348.CDS.428.
- Deoxyuridine + phosphate ⇌ 2-Deoxy-D-ribose 1-phosphate + uracil in the cytosol. Deoxyuridine Phosphorylase (EC 2.4.2.1, 2.4.2.2, 2.4.2.3), encoded by (g.23348.CDS.219 or g.23348.CDS.753) or g.23348.CDS.385.
- ATP + GDP ⇌ ADP + GTP in the cytosol. Nucleoside-Diphosphate Kinase (ATP:GDP) (EC 2.7.4.6), encoded by g.23348.CDS.428.
- ATP + UDP ⇌ ADP + UTP in the cytosol. Nucleoside-Diphosphate Kinase (ATP:UDP) (EC 2.7.4.6), encoded by g.23348.CDS.428.
- ATP + Ammonium + UTP → ADP + CTP + 2 H+ + phosphate in the cytosol. CTP Synthase (NH3) (EC 6.3.4.2), encoded by g.23348.CDS.677 or g.23348.CDS.1398.
- Cytidine + UTP → CMP + H+ + UDP in the cytosol. UTPcytidine 5-phosphotransferase, encoded by g.23348.CDS.1356.
- AMP + H2O → Adenosine + phosphate in the cytosol. 5-Nucleotidase (AMP) (EC 3.1.3.5), encoded by g.23348.CDS.1592 or g.23348.CDS.2796 or g.23348.CDS.710.
- Adenosine + ATP → ADP + AMP + H+ in the cytosol. Adenosine Kinase (EC 2.7.1.20, 2.7.1.74), encoded by g.23348.CDS.1745.
- Adenosine + phosphate ⇌ Adenine + alpha-D-Ribose 1-phosphate in the cytosol. Purine-Nucleoside Phosphorylase (Adenosine) (EC 2.4.2.1), encoded by g.23348.CDS.219 or g.23348.CDS.753.
- Adenine + H2O + H+ → Hypoxanthine + Ammonium in the cytosol. adenine deaminase (EC 3.5.4.2), encoded by g.23348.CDS.1242 or g.23348.CDS.2995.
- phosphate + xanthosine ⇌ alpha-D-Ribose 1-phosphate + Xanthine in the cytosol. Purine-Nucleoside Phosphorylase (Xanthosine) (EC 2.4.2.-, 2.4.2.1), encoded by g.23348.CDS.219 or g.23348.CDS.753.
- ADP + Reduced thioredoxin → dADP + H2O + Oxidized thioredoxin in the cytosol. Ribonucleoside-Diphosphate Reductase (ADP) (EC 1.17.4.1), encoded by g.23348.CDS.357 or g.23348.CDS.159.
- dATP + GMP ⇌ dADP + GDP in the cytosol. guanylate kinase (GMPdATP) (EC 2.7.4.8), encoded by g.23348.CDS.790.
- ATP + dADP ⇌ ADP + dATP in the cytosol. Nucleoside-Diphosphate Kinase (ATP:dADP) (EC 2.7.4.6), encoded by g.23348.CDS.428.
- ATP + dAMP(2-) ⇌ ADP + dADP in the cytosol. ATP:AMP Phosphotransferase Ec:2.7.4.11, encoded by g.23348.CDS.2785.
- GDP + Reduced thioredoxin → dGDP + H2O + Oxidized thioredoxin in the cytosol. Ribonucleoside-Diphosphate Reductase (GDP) (EC 1.17.4.1), encoded by g.23348.CDS.357 or g.23348.CDS.159.
- ATP + dGMP ⇌ ADP + dGDP in the cytosol. Deoxyguanylate Kinase (dGMP:ATP) (EC 2.7.4.12, 2.7.4.13, 2.7.4.8), encoded by g.23348.CDS.790 or g.23348.CDS.790.
- ATP + dGDP ⇌ ADP + dGTP in the cytosol. Nucleoside-Diphosphate Kinase (ATP:dGDP) (EC 2.7.4.6), encoded by g.23348.CDS.428.
- dGTP + H2O → Deoxyguanosine + triphosphate(5-) in the cytosol. Nucleoside triphosphate tripolyhydrolase (EC 3.1.5.1), encoded by g.23348.CDS.585.
- ATP + Deoxyguanosine → ADP + dGMP + H+ in the cytosol. ATP:Deoxyguanosine 5-Phosphotransferase, encoded by ((g.23348.CDS.3059 or g.23348.CDS.3171) and (g.23348.CDS.3059 or g.23348.CDS.3171)) or (g.23348.CDS.3059 or g.23348.CDS.3171).
- dGMP + H2O → Deoxyguanosine + phosphate in the cytosol. 5-Nucleotidase (dGMP) (EC 3.1.3.5, 3.1.3.89), encoded by g.23348.CDS.1592 or g.23348.CDS.710 or g.23348.CDS.2796.
- AMP + triphosphate(5-) ⇌ ADP + Diphosphate in the cytosol. adenylate kinase (Inorganic triphosphate) (EC 2.7.4.3), encoded by g.23348.CDS.2785.
- Reduced thioredoxin + UDP → dUDP + H2O + Oxidized thioredoxin in the cytosol. Ribonucleoside-Diphosphate Reductase (UDP) (EC 1.17.4.1), encoded by g.23348.CDS.357 or g.23348.CDS.159.
- ATP + Thymidine → ADP + dTMP + H+ in the cytosol. Thymidine Kinase (ATP:Thymidine) (EC 2.7.1.145, 2.7.1.21), encoded by g.23348.CDS.408.
- ATP + UMP ⇌ ADP + UDP in the cytosol. UMP Kinase (EC 2.7.4.14, 2.7.4.22, 2.7.4.4), encoded by g.23348.CDS.651 or g.23348.CDS.2785 or g.23348.CDS.790.
- L-aspartate(1-) + GTP + IMP → N6-(1,2-Dicarboxyethyl)-AMP + GDP + 2 H+ + phosphate in the cytosol. Adenylosuccinate Synthase (EC 6.3.4.4), encoded by g.23348.CDS.2338.
- Cytidine + ITP(3-) → CMP + H+ + IDP(3-) in the cytosol. ITPcytidine 5-phosphotransferase, encoded by g.23348.CDS.823.
- ATP + IDP(3-) ⇌ ADP + ITP(3-) in the cytosol. Nucleoside-Diphosphate Kinase (ATP:IDP) (EC 2.7.4.6), encoded by g.23348.CDS.428.
- ATP + 2-deoxyadenosine → ADP + dAMP(2-) + H+ in the cytosol. Deoxyadenosine Kinase (EC 2.7.1.145, 2.7.1.74, 2.7.1.76), encoded by (g.23348.CDS.3059 or g.23348.CDS.3171) and (g.23348.CDS.3171 or g.23348.CDS.3059).
- dAMP(2-) + H2O → 2-deoxyadenosine + phosphate in the cytosol. 5-Nucleotidase (dAMP) (EC 3.1.3.5, 3.1.3.89), encoded by g.23348.CDS.710 or g.23348.CDS.2796 or g.23348.CDS.1592.
- ATP + GMP ⇌ ADP + GDP in the cytosol. Guanylate Kinase (GMP:ATP) (EC 2.7.4.8), encoded by g.23348.CDS.790 or g.23348.CDS.790.
- GMP + 2 H+ + NADPH → IMP + NADP+ + Ammonium in the cytosol. GMP Reductase (EC 1.7.1.7), encoded by g.23348.CDS.2312.
- H2O + IMP + NAD+ → H+ + NADH + Xanthosine 5-phosphate in the cytosol. IMP Dehydrogenase (EC 1.1.1.205), encoded by g.23348.CDS.3175.
- ATP + L-glutamine + H2O + Xanthosine 5-phosphate → AMP + L-glutamate(1-) + GMP + 2 H+ + Diphosphate in the cytosol. GMP Synthase (EC 6.3.5.2), encoded by g.23348.CDS.3130.
- GMP + H2O → Guanosine + phosphate in the cytosol. 5-Nucleotidase (GMP) (EC 3.1.3.5), encoded by g.23348.CDS.1592 or g.23348.CDS.2796 or g.23348.CDS.710.
- Guanosine + H2O + H+ ⇌ Ammonium + xanthosine in the cytosol. Guanosine Aminohydrolase (EC 3.5.4.15), encoded by g.23348.CDS.2440.
- H2O + Xanthosine 5-phosphate → phosphate + xanthosine in the cytosol. 5-Nucleotidase (XMP) (EC 3.1.3.5), encoded by g.23348.CDS.1592 or g.23348.CDS.710 or g.23348.CDS.2796.

Genes: g.23348.CDS.1661, g.23348.CDS.1242, g.23348.CDS.2995, g.23348.CDS.2785, g.23348.CDS.455, g.23348.CDS.1745, g.23348.CDS.487, g.23348.CDS.145, g.23348.CDS.2338, g.23348.CDS.677, g.23348.CDS.1398, g.23348.CDS.1356, g.23348.CDS.823, g.23348.CDS.3059, g.23348.CDS.3171, g.23348.CDS.790, g.23348.CDS.3176, g.23348.CDS.408, g.23348.CDS.219, g.23348.CDS.753, g.23348.CDS.385, g.23348.CDS.2312, g.23348.CDS.3130, g.23348.CDS.3175, g.23348.CDS.428, g.23348.CDS.1592, g.23348.CDS.710, g.23348.CDS.2796, g.23348.CDS.585, g.23348.CDS.357, g.23348.CDS.159, g.23348.CDS.566, g.23348.CDS.651, g.23348.CDS.2440

Subsystem: Nucleotide interconversion